One subsystem of iMK_draft05 (jdtibochab/sensitivityAnalysis), a genome-scale metabolic model of an organism or community that the file does not name: 70 reactions and 38 genes.
The model file names no subsystems; reactions are grouped by the subsystem or pathway that their identifiers have in BiGG, VMH, KEGG or MetaCyc, so a group may be only a fragment of its pathway.

reaction | equation | compartment | EC | gene rule | PMID
Fatty acid  CoA ligase  octadecenoate | ATP C10H12N5O13P3 + CoA + Octadecenoate (n-C18:1) -> AMP C10H12N5O7P + Diphosphate + Octadecenoyl-CoA (n-C18:1CoA) | cytosol | - | CylT017117-RA | -
Fatty acid  CoA ligase  hexadecanoate | ATP C10H12N5O13P3 + CoA + Hexadecanoate (n-C16:0) -> AMP C10H12N5O7P + Diphosphate + Palmitoyl-CoA (n-C16:0CoA) | cytosol | 6.2.1.3 | CylT017117-RA | -
Long-chain acyl-CoA synthetase (18:0) | ATP C10H12N5O13P3 + CoA + Octadecanoate (n-C18:0) -> AMP C10H12N5O7P + Diphosphate + Octadecanoyl-coa | cytosol | - | CylT017117-RA | -
Octadecanoyl-CoA 9-desaturase | 2 Ferrocytochrome b5 + 2 H+ + O2 + Octadecanoyl-coa -> 2 Ferricytochrome b5 + 2 H2O + Octadecenoyl-CoA (n-C18:1CoA) | cytosol | - | CylT018437-RA | -
Very-long-chain 3-oxoacyl-CoA synthase (20:0 forming) | H+ + Malonyl CoA C24H33N7O19P3S + Octadecanoyl-coa -> 3-oxo-eicosanoyl-CoA + CO2 + CoA | cytosol | - | CylT010262-RA | -
Very-long-chain 3-oxoacyl-CoA reductase (20:0 forming) | 3-oxo-eicosanoyl-CoA + H+ + NADPH -> 3-hydroxyeicosanoyl-CoA + NADP+ | cytosol | - | CylT020600-RA | -
Very-long-chain (3R)-3-hydroxyacyl-CoA dehydratase (20:0 forming) | 3-hydroxyeicosanoyl-CoA -> (2E)-eicosenoyl-CoA + H2O | cytosol | - | CylT000383-RA or CylT024550-RA | -
Very-long-chain enoyl-CoA reductase (20:0 forming) | (2E)-eicosenoyl-CoA + H+ + NADPH -> Arachidyl coenzyme A + NADP+ | cytosol | - | CylT020673-RA | -
Very-long-chain 3-oxoacyl-CoA synthase (22:0 forming) | Arachidyl coenzyme A + H+ + Malonyl CoA C24H33N7O19P3S -> 3-oxo-docosanoyl-CoA + CO2 + CoA | cytosol | - | CylT010262-RA | -
Very-long-chain 3-oxoacyl-CoA reductase (22:0 forming) | 3-oxo-docosanoyl-CoA + H+ + NADPH -> 3-hydroxydocosanoyl-CoA + NADP+ | cytosol | - | CylT020600-RA | -
Very-long-chain (3R)-3-hydroxyacyl-CoA dehydratase (22:0 forming) | 3-hydroxydocosanoyl-CoA -> (2E)-docosenoyl-CoA + H2O | cytosol | - | CylT000383-RA or CylT024550-RA | -
Very-long-chain enoyl-CoA reductase (22:0 forming) | (2E)-docosenoyl-CoA + H+ + NADPH -> Docosanoyl-CoA + NADP+ | cytosol | - | CylT020673-RA | -
Very-long-chain 3-oxoacyl-CoA synthase (24:0 forming) | Docosanoyl-CoA + H+ + Malonyl CoA C24H33N7O19P3S -> 3-oxo-tetracosanoyl-CoA + CO2 + CoA | cytosol | - | CylT010262-RA | -
Very-long-chain 3-oxoacyl-CoA reductase (24:0 forming) | 3-oxo-tetracosanoyl-CoA + H+ + NADPH -> 3-hydroxytetracosanoyl-CoA + NADP+ | cytosol | - | CylT020600-RA | -
Very-long-chain (3R)-3-hydroxyacyl-CoA dehydratase (24:0 forming) | 3-hydroxytetracosanoyl-CoA -> (2E)-tetracosenoyl-CoA + H2O | cytosol | - | CylT000383-RA or CylT024550-RA | -
Very-long-chain enoyl-CoA reductase (24:0 forming) | (2E)-tetracosenoyl-CoA + H+ + NADPH -> Lignocericyl coenzyme A + NADP+ | cytosol | - | CylT020673-RA | -
Linoleic acid:CoA ligase (AMP-forming) | ATP C10H12N5O13P3 + CoA + Linoleic acid (all cis C18:2) n-6 -> AMP C10H12N5O7P + Diphosphate + Linoleic coenzyme A | cytosol | 6.2.1.3 | CylT017117-RA | -
Enoyl-[acyl-carrier-protein] reductase (NADH) (n-C4:0) | But-2-enoyl-[acyl-carrier protein] + H+ + NADH -> Butyryl-ACP (n-C4:0ACP) + NAD+ | chloroplast | 2.3.1.- | CylT000741-RA | -
3-oxoacyl-[acyl-carrier-protein] synthase (n-C6:0) | Butyryl-ACP (n-C4:0ACP) + H+ + Malonyl-[acyl-carrier protein] -> 3-Oxohexanoyl-[acyl-carrier protein] + Acyl carrier protein + CO2 | chloroplast | 2.3.1.86 | CylT001251-RA or CylT004008-RA or CylT004583-RA or CylT007402-RA or CylT007552-RA or CylT008759-RA or CylT011068-RA or CylT011236-RA or CylT013673-RA | -
3-oxoacyl-[acyl-carrier-protein] reductase (n-C6:0) | (R)-3-Hydroxyhexanoyl-[acyl-carrier protein] + NADP+ <-> 3-Oxohexanoyl-[acyl-carrier protein] + H+ + NADPH | chloroplast | 1.1.1.100, 2.3.1.-, 2.3.1.85, 2.3.1.86 | CylT004193-RA or CylT005344-RA or CylT007700-RA or CylT010360-RA or CylT011069-RA or CylT013314-RA or CylT013673-RA or CylT025117-RA | -
Malonyl-CoA:[acyl-carrier-protein] S-malonyltransferase | Acyl carrier protein + Malonyl CoA C24H33N7O19P3S <-> CoA + Malonyl-[acyl-carrier protein] | chloroplast | 2.3.1.-, 2.3.1.0, 2.3.1.39, 2.3.1.85, 2.3.1.86 | CylT018367-RA | -
3-oxoacyl-[acyl-carrier-protein] synthase ((11Z)-n-C18:1) | Cis-hexadec-9-enoyl-[acyl-carrier protein] (n-C16:1) + H+ + Malonyl-[acyl-carrier protein] -> 3-oxo-cis-vacc-11-enoyl-[acyl-carrier protein] + Acyl carrier protein + CO2 | chloroplast | 2.3.1.179 | CylT001251-RA or CylT004008-RA or CylT004583-RA or CylT007402-RA or CylT007552-RA or CylT008759-RA or CylT011068-RA or CylT011236-RA or CylT013673-RA | -
3-oxoacyl-[acyl-carrier-protein] reductase (n-C18 1) | 3-oxo-cis-vacc-11-enoyl-[acyl-carrier protein] + H+ + NADPH -> (R)-3-hydroxy-cis-vacc-11-enoyl-[acyl-carrier protein] + NADP+ | chloroplast | 1.1.1.100 | CylT004193-RA or CylT005344-RA or CylT007700-RA or CylT010360-RA or CylT011069-RA or CylT013314-RA or CylT013673-RA or CylT025117-RA | -
3-oxoacyl-[acyl-carrier-protein] reductase ((11Z)-n-C18:1) | 3-oxo-cis-vacc-11-enoyl-[acyl-carrier protein] + NADPH -> (R)-3-hydroxy-cis-vacc-11-enoyl-[acyl-carrier protein] + NADP+ | chloroplast | 1.1.1.100 | CylT004193-RA or CylT004364-RA or CylT005344-RA or CylT007700-RA or CylT010360-RA or CylT011069-RA or CylT025117-RA or CylT028562-RA | -
Beta-ketoacyl-acyl-carrier-protein synthase III | Acetyl-CoA + Acyl carrier protein -> Acetyl-ACP + CoA | chloroplast | 2.3.1.-, 2.3.1.179, 2.3.1.180, 2.3.1.38, 2.3.1.41, 2.3.1.85, 2.3.1.86 | CylT018367-RA | -
3-oxoacyl-[acyl-carrier-protein] synthase (n-C4 0) | Acetyl-ACP + H+ + Malonyl-[acyl-carrier protein] -> Acetoacetyl-ACP + Acyl carrier protein + CO2 | chloroplast | - | CylT001251-RA or CylT004008-RA or CylT004583-RA or CylT007402-RA or CylT007552-RA or CylT008759-RA or CylT011068-RA or CylT011236-RA or CylT013673-RA | -
3-oxoacyl-[acyl-carrier-protein] reductase (n-C4:0) | (R)-3-Hydroxybutanoyl-[acyl-carrier protein] + NADP+ <-> Acetoacetyl-ACP + H+ + NADPH | chloroplast | 1.1.1.100, 2.3.1.-, 2.3.1.85, 2.3.1.86 | CylT004193-RA or CylT005344-RA or CylT007700-RA or CylT010360-RA or CylT011069-RA or CylT013314-RA or CylT013673-RA or CylT025117-RA | -
Beta-ketoacyl-ACP synthase | Acetyl-ACP + Malonyl-[acyl-carrier protein] -> Acetoacetyl-ACP + Acyl carrier protein + CO2 | chloroplast | 2.3.1.-, 2.3.1.179, 2.3.1.180 | CylT008757-RA | -
3-oxoacyl-[acyl-carrier-protein] synthase (n-C12:0) | Decanoyl-ACP (n-C10:0ACP) + H+ + Malonyl-[acyl-carrier protein] -> 3-Oxododecanoyl-[acyl-carrier protein] + Acyl carrier protein + CO2 | chloroplast | 2.3.1.86 | CylT001251-RA or CylT004008-RA or CylT004583-RA or CylT007402-RA or CylT007552-RA or CylT008759-RA or CylT011068-RA or CylT011236-RA or CylT013673-RA | -
3-oxoacyl-[acyl-carrier-protein] reductase (n-C12:0) | (R)-3-Hydroxydodecanoyl-[acyl-carrier protein] + NADP+ <-> 3-Oxododecanoyl-[acyl-carrier protein] + H+ + NADPH | chloroplast | 1.1.1.100, 2.3.1.-, 2.3.1.85, 2.3.1.86 | CylT004193-RA or CylT005344-RA or CylT007700-RA or CylT010360-RA or CylT011069-RA or CylT013314-RA or CylT013673-RA or CylT025117-RA | -
3-oxoacyl-[acyl-carrier-protein] synthase (n-C10:0) | H+ + Malonyl-[acyl-carrier protein] + Octanoyl-ACP (n-C8:0ACP) -> 3-Oxodecanoyl-[acyl-carrier protein] + Acyl carrier protein + CO2 | chloroplast | 2.3.1.86 | CylT001251-RA or CylT004008-RA or CylT004583-RA or CylT007402-RA or CylT007552-RA or CylT008759-RA or CylT011068-RA or CylT011236-RA or CylT013673-RA | -
3-oxoacyl-[acyl-carrier-protein] reductase (n-C10:0) | (R)-3-Hydroxydecanoyl-[acyl-carrier protein] + NADP+ <-> 3-Oxodecanoyl-[acyl-carrier protein] + H+ + NADPH | chloroplast | 1.1.1.100, 2.3.1.-, 2.3.1.85, 2.3.1.86 | CylT004193-RA or CylT005344-RA or CylT007700-RA or CylT010360-RA or CylT011069-RA or CylT013314-RA or CylT013673-RA or CylT025117-RA | -
3-oxoacyl-[acyl-carrier-protein] synthase (n-C14:0) | Dodecanoyl-ACP (n-C12:0ACP) + H+ + Malonyl-[acyl-carrier protein] -> 3-Oxotetradecanoyl-[acyl-carrier protein] + Acyl carrier protein + CO2 | chloroplast | 2.3.1.86 | CylT001251-RA or CylT004008-RA or CylT004583-RA or CylT007402-RA or CylT007552-RA or CylT008759-RA or CylT011068-RA or CylT011236-RA or CylT013673-RA | -
3-oxoacyl-[acyl-carrier-protein] reductase (n-C14:0) | 3-Oxotetradecanoyl-[acyl-carrier protein] + H+ + NADPH -> (R)-3-Hydroxytetradecanoyl-[acyl-carrier protein] + NADP+ | chloroplast | 1.1.1.100, 2.3.1.-, 2.3.1.85, 2.3.1.86 | CylT004193-RA or CylT005344-RA or CylT007700-RA or CylT010360-RA or CylT011069-RA or CylT013314-RA or CylT013673-RA or CylT025117-RA | -
3-oxoacyl-[acyl-carrier-protein] synthase (n-C8:0) | H+ + Hexanoyl-ACP (n-C6:0ACP) + Malonyl-[acyl-carrier protein] -> 3-Oxooctanoyl-[acyl-carrier protein] + Acyl carrier protein + CO2 | chloroplast | 2.3.1.86 | CylT001251-RA or CylT004008-RA or CylT004583-RA or CylT007402-RA or CylT007552-RA or CylT008759-RA or CylT011068-RA or CylT011236-RA or CylT013673-RA | -
3-oxoacyl-[acyl-carrier-protein] reductase (n-C8:0) | (R)-3-Hydroxyoctanoyl-[acyl-carrier protein] + NADP+ <-> 3-Oxooctanoyl-[acyl-carrier protein] + H+ + NADPH | chloroplast | 1.1.1.100, 2.3.1.-, 2.3.1.85, 2.3.1.86 | CylT004193-RA or CylT005344-RA or CylT007700-RA or CylT010360-RA or CylT011069-RA or CylT013314-RA or CylT013673-RA or CylT025117-RA | -
3-oxoacyl-[acyl-carrier-protein] synthase (n-C18:0) | H+ + Malonyl-[acyl-carrier protein] + Palmitoyl-ACP (n-C16:0ACP) -> 3-Oxooctadecanoyl-[acyl-carrier protein] + Acyl carrier protein + CO2 | chloroplast | 2.3.1.41 | CylT001251-RA or CylT004008-RA or CylT004583-RA or CylT007402-RA or CylT007552-RA or CylT008759-RA or CylT011068-RA or CylT011236-RA or CylT013673-RA | -
3-oxoacyl-[acyl-carrier-protein] reductase (n-C18:0) | 3-Oxooctadecanoyl-[acyl-carrier protein] + H+ + NADPH -> (R)-3-Hydroxyoctadecanoyl-[acyl-carrier protein] + NADP+ | chloroplast | 1.1.1.100 | CylT004193-RA or CylT005344-RA or CylT007700-RA or CylT010360-RA or CylT011069-RA or CylT013314-RA or CylT013673-RA or CylT025117-RA | -
3-oxoacyl-[acyl-carrier-protein] synthase (n-C16:0) | H+ + Malonyl-[acyl-carrier protein] + Myristoyl-ACP (n-C14:0ACP) -> 3-Oxohexadecanoyl-[acyl-carrier protein] + Acyl carrier protein + CO2 | chloroplast | 2.3.1.86 | CylT001251-RA or CylT004008-RA or CylT004583-RA or CylT007402-RA or CylT007552-RA or CylT008759-RA or CylT011068-RA or CylT011236-RA or CylT013673-RA | -
3-oxoacyl-[acyl-carrier-protein] reductase (n-C16:0) | 3-Oxohexadecanoyl-[acyl-carrier protein] + H+ + NADPH <-> NADP+ + R-3-hydroxypalmitoyl-[acyl-carrier protein] | chloroplast | 1.1.1.100, 2.3.1.-, 2.3.1.85, 2.3.1.86 | CylT004193-RA or CylT005344-RA or CylT007700-RA or CylT010360-RA or CylT011069-RA or CylT013314-RA or CylT013673-RA or CylT025117-RA | -
Gamma-Linolenic acid:CoA ligase (AMP-forming) | ATP C10H12N5O13P3 + CoA + Gamma-linolenic acid -> AMP C10H12N5O7P + Diphosphate + Gamma-linolenoyl-CoA | cytosol | - | CylT017117-RA | -
Enoyl-[acyl-carrier-protein] reductase (NADH) (n-C12:0) | H+ + NADH + Trans-Dodec-2-enoyl-[acyl-carrier protein] -> Dodecanoyl-ACP (n-C12:0ACP) + NAD+ | chloroplast | 2.3.1.- | CylT000741-RA | -
Enoyl-[acyl-carrier-protein] reductase (NADH) (n-C6:0) | H+ + NADH + Trans-Hex-2-enoyl-[acyl-carrier protein] -> Hexanoyl-ACP (n-C6:0ACP) + NAD+ | chloroplast | 2.3.1.- | CylT000741-RA | -
Enoyl-[acyl-carrier-protein] reductase (NADH) (n-C16:0) | H+ + NADH + Trans-Hexadec-2-enoyl-[acyl-carrier protein] -> NAD+ + Palmitoyl-ACP (n-C16:0ACP) | chloroplast | 1.3.1.9 | CylT000741-RA | -
Hexadecanoyl-(acyl-carrier protein) delta 9 desaturase | 2 H+ + O2 + Palmitoyl-ACP (n-C16:0ACP) + 2 Reduced ferredoxin -> Cis-hexadec-9-enoyl-[acyl-carrier protein] (n-C16:1) + 2 H2O + 2 Oxidized ferredoxin | chloroplast | - | CylT008294-RA | -
Alpha-Linolenic acid:CoA ligase (AMP-forming) | ATP C10H12N5O13P3 + Alpha-Linolenic acid, C18:3, n-3 + CoA -> AMP C10H12N5O7P + Alpha-Linolenoyl-CoA + Diphosphate | cytosol | 6.2.1.3 | CylT017117-RA | -
Enoyl-[acyl-carrier-protein] reductase (NADH) ((11Z)-n-C18:1) | H+ + NADH + Trans-3-cis-11-Vacceoyl-[acyl-carrier-protein] -> Cis-octadec-11-enoyl-[acyl-carrier protein] (n-C18:1) + NAD+ | chloroplast | - | CylT000741-RA | -
Enoyl-[acyl-carrier-protein] reductase (NADH) (n-C10:0) | H+ + NADH + Trans-Dec-2-enoyl-[acyl-carrier protein] -> Decanoyl-ACP (n-C10:0ACP) + NAD+ | chloroplast | 2.3.1.- | CylT000741-RA | -
Enoyl-[acyl-carrier-protein] reductase (NADH) (n-C14:0) | H+ + NADH + Trans-Tetradec-2-enoyl-[acyl-carrier protein] -> Myristoyl-ACP (n-C14:0ACP) + NAD+ | chloroplast | 2.3.1.- | CylT000741-RA | -
Enoyl-[acyl-carrier-protein] reductase (NADH) (n-C8:0) | H+ + NADH + Trans-Oct-2-enoyl-[acyl-carrier protein] -> NAD+ + Octanoyl-ACP (n-C8:0ACP) | chloroplast | 2.3.1.- | CylT000741-RA | -
Enoyl-[acyl-carrier-protein] reductase (NADH) (n-C18:0) | H+ + NADH + Trans-octadec-2-enoyl-[acyl-carrier protein] -> NAD+ + Octadecanoyl-ACP (n-C18:0ACP) | chloroplast | 1.3.1.9 | CylT000741-RA | -
Octadecanoyl-(acyl-carrier protein) delta 9 desaturase | 2 H+ + O2 + Octadecanoyl-ACP (n-C18:0ACP) + 2 Reduced ferredoxin -> Cis-octadec-11-enoyl-[acyl-carrier protein] (n-C18:1) + 2 H2O + 2 Oxidized ferredoxin | chloroplast | - | CylT008294-RA | -
Biotin-acetyl-CoA carboxy ligase | ATP C10H12N5O13P3 + Apo-carboxylase + Biotin -> AMP C10H12N5O7P + Diphosphate + Holo-[carboxylase] | cytosol | 6.2.1.11, 6.3.4.10, 6.3.4.11, 6.3.4.15, 6.3.4.9 | CylT020330-RA or CylT021684-RA | -
Acetyl-CoA carboxylase | ADP C10H12N5O10P2 + H+ + Malonyl CoA C24H33N7O19P3S + Phosphate <-> ATP C10H12N5O13P3 + Acetyl-CoA + Bicarbonate | cytosol | 6.4.1.2 | CylT020330-RA or CylT021684-RA | -
Fatty acid  CoA ligase  tetradecanoate | ATP C10H12N5O13P3 + CoA + Tetradecanoate (n-C14:0) -> AMP C10H12N5O7P + Diphosphate + Tetradecanoyl-CoA (n-C14:0CoA) | cytosol | - | CylT017117-RA | -
Fatty acid  CoA ligase  hexadecenoate | ATP C10H12N5O13P3 + CoA + Hexadecenoate (n-C16:1) -> AMP C10H12N5O7P + Diphosphate + Hexadecenoyl-CoA (n-C16:1CoA) | cytosol | - | CylT017117-RA | -
Long-chain acyl-CoA synthetase (16:2(9Z,12Z)) | (9Z,12Z)-hexadecadienoate + ATP C10H12N5O13P3 + CoA -> (9Z,12Z)-hexadecadienyl-CoA + AMP C10H12N5O7P + Diphosphate | cytosol | - | CylT017117-RA | -
Long-chain acyl-CoA synthetase (16:3(6Z,9Z,12Z)) | (6Z,9Z,12Z)-hexadecatrienoate (C16:3) + ATP C10H12N5O13P3 + CoA -> (6Z,9Z,12Z)-hexadecatrienoyl-CoA (C16:3) + AMP C10H12N5O7P + Diphosphate | cytosol | - | CylT017117-RA | -
Fatty-acid--CoA ligase | ATP C10H12N5O13P3 + CoA + Timnodonic acid C20:5, n-3 -> AMP C10H12N5O7P + Diphosphate + Timnodonyl coenzyme A | cytosol | - | CylT017117-RA | -
Fatty-acid--CoA ligase | ATP C10H12N5O13P3 + Cervonic acid, C22:6 n-3 + CoA -> AMP C10H12N5O7P + Cervonyl coenzyme A + Diphosphate | cytosol | - | CylT017117-RA | -
Fatty-acid--CoA ligase | ATP C10H12N5O13P3 + Arachidic acid + CoA -> AMP C10H12N5O7P + Arachidyl coenzyme A + Diphosphate | cytosol | - | CylT017117-RA | -
very long-chain acyl-CoA synthetase (22:0) | ATP C10H12N5O13P3 + CoA + Docosanoate (C22:0) -> AMP C10H12N5O7P + Diphosphate + Docosanoyl-CoA | cytosol | - | CylT017117-RA | -
Fatty-acid--CoA ligase | ATP C10H12N5O13P3 + CoA + Lignoceric acid -> AMP C10H12N5O7P + Diphosphate + Lignocericyl coenzyme A | cytosol | - | CylT017117-RA | -
Fatty-acid--CoA ligase | ATP C10H12N5O13P3 + Arachidonic acid + CoA -> AMP C10H12N5O7P + C20:4-CoA + Diphosphate | cytosol | 6.2.1.15 | CylT017117-RA | -
Long-chain acyl-CoA synthetase (16:4(6Z,9Z,12Z,15Z)) | (6Z,9Z,12Z,15Z)-hexadecatetraenoate (C16:4) + ATP C10H12N5O13P3 + CoA -> (6Z,9Z,12Z,15Z)-hexadecatetraenoyl-CoA (C16:4) + AMP C10H12N5O7P + Diphosphate | cytosol | - | CylT001431-RA | -
3-oxoacyl-[acyl-carrier-protein] synthase (C4:0 forming)(mitochondrial) | Acetyl-ACP + H+ + Malonyl-[acyl-carrier protein] -> Acetoacetyl-ACP + Acyl carrier protein + CO2 | mitochondria | - | CylT001333-RA or CylT004008-RA or CylT004583-RA or CylT007552-RA or CylT011068-RA or CylT013673-RA | -
Phospholipase D (18:0/18:1(9Z)) | H2O + Phosphatidylethanolamine (18:0/18:1(9Z)) -> 1-octadecanoyl,2-(9Z)-octadecenoyl-sn-glycerol 3-phosphate + Ethanolamine + H+ | cytosol | - | CylT014111-RA | -
3-oxoacyl-[acyl-carrier-protein] reductase (n-C12:1) | H+ + NADPH + 3-oxo-cis-dodec-5-enoyl-[acyl-carrier protein] -> NADP+ + (R)-3-hydroxy-cis-dodec-5-enoyl-[acyl-carrier protein] | cytosol | 1.1.1.100 | CylT004193-RA or CylT004364-RA or CylT005344-RA or CylT007700-RA or CylT010360-RA or CylT011069-RA or CylT025117-RA or CylT028562-RA | -
Acetyl-CoA-carboxylase | ADP C10H12N5O10P2 + H+ + Malonyl CoA C24H33N7O19P3S + Phosphate <-> ATP C10H12N5O13P3 + Acetyl-CoA + Bicarbonate | chloroplast | 6.4.1.2 | CylT021684-RA | -
Acetyl-CoA carboxylase (biotin-dependent) | Acetyl-CoA + H+ + Carboxybiotin-carboxyl-carrier protein <-> Holo-[carboxylase] + Malonyl CoA C24H33N7O19P3S | chloroplast | 6.4.1.2 | CylT005079-RA or CylT007325-RA or CylT011345-RA or CylT013199-RA | -

Genes: CylT017117-RA, CylT000741-RA, CylT018367-RA, CylT001251-RA, CylT004008-RA, CylT004583-RA, CylT007402-RA, CylT007552-RA, CylT008759-RA, CylT011068-RA, CylT011236-RA, CylT013673-RA, CylT021684-RA, CylT004193-RA, CylT005344-RA, CylT007700-RA, CylT010360-RA, CylT011069-RA, CylT013314-RA, CylT025117-RA, CylT008294-RA, CylT020330-RA, CylT018437-RA, CylT010262-RA, CylT020600-RA, CylT000383-RA, CylT024550-RA, CylT020673-RA, CylT001431-RA, CylT001333-RA, CylT014111-RA, CylT004364-RA, CylT028562-RA, CylT005079-RA, CylT007325-RA, CylT011345-RA, CylT013199-RA, CylT008757-RA

Subsystem: Fatty acid biosynthesis